A KEGG organism pathway
Organism: Escherichia coli O81 ED1a (commensal) (Prokaryotes > Bacteria > Enterobacteria > Escherichia)
Projected from a reference pathway through KEGG orthologs, so not all of it need apply to this organism.

Reactions
* L-Selenocysteine => L-Alanine + Hydrogen selenide. L-Selenocysteine + Reduced acceptor <=> Hydrogen selenide + L-Alanine + Acceptor (R03599, EC 4.4.1.16). Catalysed by cysteine desulfurase / selenocysteine lyase: sufS (ECED1_1879).
* Hydrogen selenide => Selenophosphoric acid. ATP + Hydrogen selenide + H2O <=> AMP + Selenophosphoric acid + Orthophosphate (R03595, EC 2.7.9.3). Catalysed by selenide, water dikinase: selD (ECED1_1964).
* L-Seryl-tRNA(Sec) + Selenophosphoric acid => L-Selenocysteinyl-tRNA(Sec). L-Seryl-tRNA(Sec) + Selenophosphoric acid <=> L-Selenocysteinyl-tRNA(Sec) + Orthophosphate (R08219, EC 2.9.1.1). Catalysed by L-seryl-tRNA(Ser) seleniumtransferase: selA (ECED1_4277).
* Selenate => Adenylyl selenate. ATP + Selenate <=> Diphosphate + Adenylyl selenate (R04929, EC 2.7.7.4). Catalysed by sulfate adenylyltransferase subunit 1: cysN (ECED1_3207); sulfate adenylyltransferase subunit 2: cysD (ECED1_3208).
* L-Selenocysteine => L-Selenocystathionine. O-Phosphorylhomoserine + L-Selenocysteine <=> L-Selenocystathionine + Orthophosphate (R04944, EC 2.5.1.48). Catalysed by cystathionine gamma-synthase: metB (ECED1_4642).
* L-Selenocystathionine => Selenohomocysteine. L-Selenocystathionine + H2O <=> Selenohomocysteine + Ammonia + Pyruvate (R04941, EC 4.4.1.13). Catalysed by cysteine-S-conjugate beta-lyase: metC (ECED1_3658); cysteine-S-conjugate beta-lyase: malY (ECED1_1822), ECED1_3270.
* Selenohomocysteine => L-Selenomethionine. Selenohomocysteine + 5-Methyltetrahydropteroyltri-L-glutamate <=> L-Selenomethionine + Tetrahydropteroyltri-L-glutamate (R09365, EC 2.1.1.13, 2.1.1.14). Catalysed by 5-methyltetrahydrofolate--homocysteine methyltransferase: metH (ECED1_4725); 5-methyltetrahydropteroyltriglutamate--homocysteine methyltransferase: metE (ECED1_4514).
* L-Selenomethionine => Selenomethionyl-tRNA(Met). ATP + L-Selenomethionine + tRNA(Met) <=> AMP + Diphosphate + Selenomethionyl-tRNA(Met) (R04773, EC 6.1.1.10). Catalysed by methionyl-tRNA synthetase: metG (ECED1_2470).
* L-Selenocysteine => L-Selenocystathionine. O-Succinyl-L-homoserine + L-Selenocysteine <=> L-Selenocystathionine + Succinate (R04946, EC 2.5.1.48). Catalysed by cystathionine gamma-synthase: metB.
* Selenate => Selenite. Selenite + H2O + Ferricytochrome c <=> Selenate + Ferrocytochrome c (R07229, EC 1.97.1.9). Catalysed by Tat-targeted selenate reductase subunit YnfF: ynfF (ECED1_1757); putative selenate reductase: ygfK (ECED1_3338); putative selenate reductase molybdopterin-binding subunit: xdhD (ECED1_3341); putative selenate reductase FAD-binding subunit: ygfM (ECED1_3340).
* Selenite => Hydrogen selenide. Hydrogen selenide + 3 NADP+ + 3 H2O <=> Selenite + 3 NADPH + 5 H+ (R03596, EC 1.8.1.9). Catalysed by thioredoxin reductase (NADPH): trxB (ECED1_0862).
* Methylselenic acid => Methaneselenol. 2 NADPH + 2 H+ + Methylselenic acid <=> 2 NADP+ + 2 H2O + Methaneselenol (R09372, EC 1.8.1.9). Catalysed by thioredoxin reductase (NADPH): trxB.

Name of this pathway: Selenocompound metabolism - Escherichia coli O81 ED1a (commensal)
KEGG pathway ecq00450
Class: Metabolism > Metabolism of other amino acids
